One subsystem of tmpcompute (MatheusAmorim7/archivesforfastcore), a genome-scale metabolic model of an organism or community that the file does not name: 6 reactions.
The model file names no subsystems; reactions are grouped by the subsystem or pathway that their identifiers have in BiGG, VMH, KEGG or MetaCyc, so a group may be only a fragment of its pathway.

reaction | equation | compartment | EC | gene rule | PMID
Virtual reaction/potential definition | S-Adenosylmethioninamine(c) -> 5-Methylthioadenosine(c) + Adenosylmethioninamine-potential(c) | cyto | - | - | -
r0060 | Serine(c) -> Pyruvate(c) + NH3(c) | cyto | - | - | -
Sulfite:oxygen oxidoreductase Sulfur metabolism EC:1.8.3.1 | Sulfite(m) + O2(m) + H2O(m) -> Sulfate(m) + H2O2(m) | mito | 1.8.3.1 | - | -
L-Serine hydro-lyase (adding homocysteine) Glycine, serine and threonine metabolism EC:4.2.1.22 | Serine(c) + H2S(c) -> Cysteine(c) + H2O(c) | cyto | - | - | -
NADPH:CoA-glutathione oxidoreductase EC:1.8.1.9 | 2 Cysteine(c) + NADP+(c) <-> NADPH(c) + Cystine(c) | cyto | 1.8.1.10 | - | -
Putrescine:oxygen oxidoreductase (deaminating) Urea cycle and metabolism of amino groups EC:1.4.3.6 | Putrescine(s) + O2(s) + H2O(s) <-> H2O2(s) + 4-Aminobutanal(s) + NH3(s) | ext | 1.4.3.10, 1.4.3.22, 1.4.3.6 | - | -

Subsystem: Methionine and cysteine metabolism